Homologous recombination - Arthrobacter sp. MN05-02
KEGG pathway artm03440
Organism: Arthrobacter sp. MN05-02 (Prokaryotes > Bacteria > Actinomycetota > Arthrobacter)
Derived from the reference map by orthology, which does not show that the pathway is active here.
Only part of this genome's gene assignments is listed here.
Class: Genetic Information Processing > Replication and repair

## Genes
pnp (MN0502_12140): polyribonucleotide nucleotidyltransferase [K00962; EC 2.7.7.8]
ruvC (MN0502_15400): crossover junction endodeoxyribonuclease RuvC [K01159; EC 3.1.21.10]
dnaG (MN0502_11480): DNA primase [K02316; EC 2.7.7.101]
polA (MN0502_15830): DNA polymerase I [K02335; EC 2.7.7.7]
dnaN (MN0502_00020): DNA polymerase III subunit beta [K02338; EC 2.7.7.7]
sbcC (MN0502_20680): DNA repair protein SbcC/Rad50 [K03546]
sbcD (MN0502_20690): DNA repair protein SbcD/Mre11 [K03547]
recA (MN0502_12370): recombination protein RecA [K03553]
recX (MN0502_12380): regulatory protein [K03565]
recO (MN0502_17620): DNA repair protein RecO (recombination protein O) [K03584]
recF (MN0502_00040): DNA replication and repair protein RecF [K03629]
recN (MN0502_12940): DNA repair protein RecN (Recombination protein N) [K03631]
recQ_1 (MN0502_04610): ATP-dependent DNA helicase RecQ [K03654; EC 5.6.2.4]
recQ_2 (MN0502_15920): ATP-dependent DNA helicase RecQ [K03654; EC 5.6.2.4]
recG (MN0502_19580): ATP-dependent DNA helicase RecG [K03655; EC 5.6.2.4]
MN0502_22670: DNA helicase [K03657; EC 5.6.2.4]
MN0502_22700: ATP-dependent DNA helicase [K03657; EC 5.6.2.4]
